thiamine salvage IV (yeast) in Pseudomonas putida KT2440
Subsystem of RA7 (SystemsBioinformatics/pub-data), a genome-scale metabolic model of Pseudomonas putida KT2440. It holds 3 reactions and 2 genes.

- ATP + 4-amino-2-methyl-5-pyrimidinemethanol => ADP + 4-amino-2-methyl-5-(phosphooxymethyl)pyrimidine + H+ in the system. HMP kinase;hydroxymethylpyrimidine kinase;4-amino-2-methyl-5-hydroxymethylpyrimidine kinase;hydroxymethylpyrimidine (HMP) kinase (EC 2.7.1.49), encoded by PP_4782.
- 4-amino-2-methyl-5-(phosphooxymethyl)pyrimidine + ATP => ADP + 4-amino-2-methyl-5-(diphosphomethyl)pyrimidine in the system. HMP-P kinase;hydroxymethylpyrimidine phosphate (HMP-P) kinase;4-amino-2-methyl-5-hydroxymethylpyrimidine phosphate kinase;4-amino-2-methyl-5-phosphomethylpyrimidine kinase (EC 2.7.4.7), encoded by PP_4782.
- 4-amino-2-methyl-5-(diphosphomethyl)pyrimidine + H+ + 4-methyl-5-(2-phosphooxyethyl)thiazole => diphosphate + thiamine phosphate in the system. thiamine phosphate synthase;thiamine monophosphate pyrophosphorylase;TMP diphosphorylase;thiamine-phosphate diphosphorylase (EC 2.5.1.3), encoded by PP_4783.

Genes: PP_4782, PP_4783